A KEGG organism pathway
Organism: Diaphorobacter limosus (Prokaryotes > Bacteria > Betaproteobacteria > Diaphorobacter) (part 6 of 7)
Projected from a reference pathway through KEGG orthologs, so not all of it need apply to this organism.

Further reactions:
  Phosphoenolpyruvate <=> Pyruvate. Nucleoside triphosphate + Pyruvate <=> NDP + Phosphoenolpyruvate (R02320, EC 2.7.1.40). Catalysed by pyruvate kinase: pyk.
  Oxaloacetate <=> L-Aspartate. L-Aspartate + H2O + Oxygen <=> Oxaloacetate + Ammonia + Hydrogen peroxide (R00357, EC 1.4.3.16). Catalysed by L-aspartate oxidase: nadB.
  2-Oxoglutarate <=> Succinyl-CoA. 2-Oxoglutarate + CoA + NAD+ <=> Succinyl-CoA + CO2 + NADH + H+ (R08549, EC 1.2.1.105). Catalysed by 2-oxoglutarate dehydrogenase E1 component: P4826_06200; dihydrolipoyl dehydrogenase: lpdA; 2-oxoglutarate dehydrogenase E2 component (dihydrolipoamide succinyltransferase): odhB.
  D-Glutamate <=> D-Glutamine. D-Glutamine + H2O <=> D-Glutamate + Ammonia (R01579, EC 3.5.1.2, 3.5.1.38). Catalysed by glutaminase: P4826_10745; glutamin-(asparagin-)ase: P4826_15180.
  (3S)-Citramalyl-CoA <=> (S)-2-Methylmalate. Succinyl-CoA + (S)-2-Methylmalate <=> Succinate + (3S)-Citramalyl-CoA (R03154, EC 2.8.3.22). Catalysed by itaconate CoA-transferase: P4826_00945, P4826_12255.
  Succinate semialdehyde <=> 2,4-Dihydroxyhept-2-enedioate. Succinate semialdehyde + Pyruvate <=> 2,4-Dihydroxyhept-2-enedioate (R01647, EC 4.1.2.52). Catalysed by 4-hydroxy-2-oxoheptanedioate aldolase: P4826_01110.
  2-Methylpropanoyl-CoA <=> 2-Methylprop-2-enoyl-CoA. 2-Methylpropanoyl-CoA + Acceptor <=> 2-Methylprop-2-enoyl-CoA + Reduced acceptor (R02661, EC 1.3.8.1, 1.3.8.7). Catalysed by butyryl-CoA dehydrogenase: P4826_09945; acyl-CoA dehydrogenase: P4826_09370, P4826_11545, P4826_12250, P4826_12475, P4826_12570, P4826_18260.
  2-Methylprop-2-enoyl-CoA <=> (S)-3-Hydroxyisobutyryl-CoA. 2-Methylprop-2-enoyl-CoA + H2O <=> (S)-3-Hydroxyisobutyryl-CoA (R04224, EC 4.2.1.17). Catalysed by enoyl-CoA hydratase: P4826_09125.
  (S)-3-Hydroxyisobutyrate <=> (S)-Methylmalonate semialdehyde. (S)-3-Hydroxyisobutyrate + NAD+ <=> (S)-Methylmalonate semialdehyde + NADH + H+ (R05066, EC 1.1.1.31). Catalysed by 3-hydroxyisobutyrate dehydrogenase: mmsB (P4826_03320).
  (S)-Methylmalonate semialdehyde <=> Propanoyl-CoA. (S)-Methylmalonate semialdehyde + CoA + NAD+ <=> Propanoyl-CoA + CO2 + NADH + H+ (R00935, EC 1.2.1.27). Catalysed by malonate-semialdehyde dehydrogenase (acetylating) / methylmalonate-semialdehyde dehydrogenase: P4826_03340, P4826_13335, P4826_16620.
  (S)-Methylmalonate semialdehyde <=> Methylmalonate. (S)-Methylmalonate semialdehyde + NAD+ + H2O <=> Methylmalonate + NADH + H+ (R03869, EC 1.2.1.3). Catalysed by aldehyde dehydrogenase (NAD+): P4826_05330.
  (S)-Methylmalonate semialdehyde <=> L-3-Aminoisobutanoate. L-Alanine + (S)-Methylmalonate semialdehyde <=> Pyruvate + L-3-Aminoisobutanoate (R04187, EC 2.6.1.18). Catalysed by beta-alanine--pyruvate transaminase: P4826_13340.
  2-Methylpropanoyl-CoA <=> [Dihydrolipoyllysine-residue (2-methylpropanoyl)transferase] S-(2-methylpropanoyl)dihydrolipoyllysine. 2-Methylpropanoyl-CoA + Enzyme N6-(dihydrolipoyl)lysine <=> CoA + [Dihydrolipoyllysine-residue (2-methylpropanoyl)transferase] S-(2-methylpropanoyl)dihydrolipoyllysine (R02662, EC 2.3.1.168). Catalysed by 2-oxoisovalerate dehydrogenase E2 component (dihydrolipoyl transacylase): P4826_15445.
  (9Z,12Z,15Z)-Octadecatrienoic acid <=> Phosphatidylcholine. Phosphatidylcholine + H2O <=> 1-Acyl-sn-glycero-3-phosphocholine + (9Z,12Z,15Z)-Octadecatrienoic acid (R07859, EC 3.1.1.4). Catalysed by phospholipase A1/A2: P4826_15095.
  (9Z,12Z,15Z)-Octadecatrienoic acid <=> Phosphatidylcholine. Phosphatidylcholine + H2O <=> 2-Acyl-sn-glycero-3-phosphocholine + (9Z,12Z,15Z)-Octadecatrienoic acid (R07860, EC 3.1.1.32). Catalysed by phospholipase A1/A2: P4826_15095.
  D-Phenylalanine <=> Phenylpyruvate. D-Phenylalanine + H2O + Quinone <=> Phenylpyruvate + Ammonia + Hydroquinone (R01374, EC 1.4.5.1). Catalysed by D-amino-acid dehydrogenase: P4826_00845, P4826_01510, P4826_03850, P4826_13145, P4826_13915.
  Phenylpyruvate <=> 2-Hydroxyphenylacetate. Phenylpyruvate + Oxygen <=> 2-Hydroxyphenylacetate + CO2 (R01372, EC 1.13.11.27). Catalysed by 4-hydroxyphenylpyruvate dioxygenase: hppD.
  2-Phenylacetamide <=> Phenylacetic acid. 2-Phenylacetamide + H2O <=> Phenylacetic acid + Ammonia (R02540, EC 3.5.1.4). Catalysed by amidase: P4826_01935.
  3-Fumarylpyruvate <=> Fumarate + Pyruvate. 3-Fumarylpyruvate + H2O <=> Fumarate + Pyruvate (R01085, EC 3.7.1.20). Catalysed by fumarylpyruvate hydrolase: P4826_04235.
  L-Phenylalanine <=> L-Tyrosine. Tetrahydrobiopterin + L-Phenylalanine + Oxygen <=> Dihydrobiopterin + L-Tyrosine + H2O (R01795, EC 1.14.16.1). Catalysed by phenylalanine-4-hydroxylase: phhA (P4826_15395).
  (S)-4-Hydroxymandelate <=> 4-Hydroxyphenylglyoxylate. (S)-4-Hydroxymandelate + Oxygen <=> 4-Hydroxyphenylglyoxylate + Hydrogen peroxide (R06633, EC 1.1.3.46). Catalysed by 4-hydroxymandelate oxidase: P4826_10230.
  Itaconate <=> Itaconyl-CoA. ATP + Itaconate + CoA <=> ADP + Orthophosphate + Itaconyl-CoA (R02404, EC 6.2.1.5). Catalysed by succinyl-CoA synthetase alpha subunit: sucD; succinyl-CoA synthetase beta subunit: sucC.
  Itaconate <=> Itaconyl-CoA. Succinyl-CoA + Itaconate <=> Succinate + Itaconyl-CoA (R02407, EC 2.8.3.-). Catalysed by itaconate CoA-transferase: P4826_00945, P4826_12255.
  D-Fructose 6-phosphate <=> D-Fructose 1,6-bisphosphate. Diphosphate + D-Fructose 6-phosphate <=> Orthophosphate + D-Fructose 1,6-bisphosphate (R00764, EC 2.7.1.90). Catalysed by ATP-dependent phosphofructokinase / diphosphate-dependent phosphofructokinase: P4826_19065.
  GTP <=> Guanosine 3'-diphosphate 5'-triphosphate. ATP + GTP <=> AMP + Guanosine 3'-diphosphate 5'-triphosphate (R00429, EC 2.7.6.5). Catalysed by GTP pyrophosphokinase: P4826_19280; GTP diphosphokinase / guanosine-3',5'-bis(diphosphate) 3'-diphosphatase: P4826_17550; GTP pyrophosphokinase: P4826_04155.
  Guanosine 3'-diphosphate 5'-triphosphate <=> Guanosine 3',5'-bis(diphosphate). Guanosine 3'-diphosphate 5'-triphosphate + H2O <=> Guanosine 3',5'-bis(diphosphate) + Orthophosphate (R03409, EC 3.6.1.11, 3.6.1.40). Catalysed by exopolyphosphatase / guanosine-5'-triphosphate,3'-diphosphate pyrophosphatase: ppx (P4826_05035).
  Guanosine 3',5'-bis(diphosphate) <=> GDP. Guanosine 3',5'-bis(diphosphate) + H2O <=> GDP + Diphosphate (R00336, EC 3.1.7.2). Catalysed by GTP diphosphokinase / guanosine-3',5'-bis(diphosphate) 3'-diphosphatase: P4826_17550.
  GDP <=> GTP. GTP + Pyruvate <=> GDP + Phosphoenolpyruvate (R00430, EC 2.7.1.40). Catalysed by pyruvate kinase: pyk.
  GTP <=> 3',5'-Cyclic GMP. GTP <=> 3',5'-Cyclic GMP + Diphosphate (R00434, EC 4.6.1.1). Catalysed by adenylate cyclase: P4826_05405.
  3',5'-Cyclic GMP <=> GMP. 3',5'-Cyclic GMP + H2O <=> GMP (R01234, EC 3.1.4.17). Catalysed by 3',5'-cyclic-nucleotide phosphodiesterase: P4826_01930.
  Xanthosine 5'-phosphate <=> Xanthosine. Xanthosine 5'-phosphate + H2O <=> Xanthosine + Orthophosphate (R02719, EC 3.1.3.5). Catalysed by 5'-nucleotidase: P4826_16400; 5'/3'-nucleotidase: surE.
  Xanthosine <=> Xanthine. Xanthosine + Orthophosphate <=> Xanthine + alpha-D-Ribose 1-phosphate (R02297, EC 2.4.2.1). Catalysed by purine/pyrimidine-nucleoside phosphorylase: P4826_01765.
  dGTP <=> dGMP. dGTP + H2O <=> dGMP + Diphosphate (R01855, EC 3.6.1.-). Catalysed by XTP/dITP diphosphohydrolase: rdgB (P4826_17515).
  dGTP <=> Deoxyguanosine. dGTP + H2O <=> Deoxyguanosine + Triphosphate (R01856, EC 3.1.5.1). Catalysed by dGTPase: P4826_16590.
  Deoxyguanosine <=> dGMP. dGMP + H2O <=> Deoxyguanosine + Orthophosphate (R01968, EC 3.1.3.5). Catalysed by 5'-nucleotidase: P4826_16400; 5'/3'-nucleotidase: surE.
  Dihydrofolate <=> Folate. Dihydrofolate + NAD+ <=> Folate + NADH + H+ (R02235, EC 1.5.1.3). Catalysed by dihydrofolate reductase: P4826_00275.
  Folate <=> Tetrahydrofolate. Tetrahydrofolate + 2 NAD+ <=> Folate + 2 NADH + 2 H+ (R00937, EC 1.5.1.3). Catalysed by dihydrofolate reductase: P4826_00275.
  Tetrahydrofolate <=> 10-Formyltetrahydrofolate. 10-Formyltetrahydrofolate + H2O <=> Formate + Tetrahydrofolate (R00944, EC 3.5.1.10). Catalysed by formyltetrahydrofolate deformylase: purU (P4826_10895).
  Folinic acid <=> 5,10-Methenyltetrahydrofolate. ATP + Folinic acid + H+ <=> ADP + Orthophosphate + 5,10-Methenyltetrahydrofolate (R02301, EC 6.3.3.2). Catalysed by 5-formyltetrahydrofolate cyclo-ligase: P4826_10255.
  Tetrahydrofolate <=> 10-Formyltetrahydrofolate. L-Methionyl-tRNA + 10-Formyltetrahydrofolate <=> Tetrahydrofolate + N-Formylmethionyl-tRNA (R03940, EC 2.1.2.9). Catalysed by methionyl-tRNA formyltransferase: fmt (P4826_13715).
  Tetrahydrofolate <=> 5,10-Methenyltetrahydrofolate. 5'-Phosphoribosylglycinamide + 5,10-Methenyltetrahydrofolate + H2O <=> 5'-Phosphoribosyl-N-formylglycinamide + Tetrahydrofolate (R04326, EC 2.1.2.2). Catalysed by phosphoribosylglycinamide formyltransferase 1: purN.
  Folate <=> Tetrahydrofolate. Tetrahydrofolate + 2 NADP+ <=> Folate + 2 NADPH + 2 H+ (R00940, EC 1.5.1.3). Catalysed by dihydrofolate reductase: P4826_00275.
  Dihydrofolate <=> Folate. Dihydrofolate + NADP+ <=> Folate + NADPH + H+ (R02236, EC 1.5.1.3). Catalysed by dihydrofolate reductase: P4826_00275.
  L-Methionine <=> Methanethiol. O-Acetyl-L-homoserine + Methanethiol <=> L-Methionine + Acetate (R00651, EC 2.5.1.49). Catalysed by O-acetylhomoserine (thiol)-lyase: P4826_05430, P4826_06525.
  Thiosulfate <=> Sulfite. Thiosulfate + Cyanide ion <=> Sulfite + Thiocyanate (R01931, EC 2.8.1.1). Catalysed by thiosulfate/3-mercaptopyruvate sulfurtransferase: P4826_06570, P4826_17970.
  P1,P4-Bis(5'-adenosyl)tetraphosphate <=> ADP. P1,P4-Bis(5'-adenosyl)tetraphosphate + H2O <=> 2 ADP (R00125, EC 3.6.1.41). Catalysed by bis(5'-nucleosyl)-tetraphosphatase (symmetrical): P4826_07170.
  AMP <=> Adenine. AMP + H2O <=> Adenine + D-Ribose 5-phosphate (R00182, EC 3.2.2.4). Catalysed by AMP nucleosidase: P4826_10460.
  AMP <=> Adenosine. ATP + Adenosine <=> ADP + AMP (R00185, EC 2.7.1.20). Catalysed by adenosine kinase: P4826_09225.
  Adenosine <=> Adenine. Adenosine + Orthophosphate <=> Adenine + alpha-D-Ribose 1-phosphate (R01561, EC 2.4.2.1). Catalysed by purine-nucleoside/S-methyl-5'-thioadenosine phosphorylase / adenosine deaminase: pgeF; purine/pyrimidine-nucleoside phosphorylase: P4826_01765.
  AMP <=> Adenine. AMP + Diphosphate <=> Adenine + 5-Phospho-alpha-D-ribose 1-diphosphate (R00190, EC 2.4.2.7). Catalysed by adenine phosphoribosyltransferase: P4826_13170.
  ATP <=> 3',5'-Cyclic AMP. ATP <=> 3',5'-Cyclic AMP + Diphosphate (R00089, EC 4.6.1.1). Catalysed by adenylate cyclase: P4826_05405.
  3',5'-Cyclic AMP <=> AMP. 3',5'-Cyclic AMP + H2O <=> AMP (R00191, EC 3.1.4.17). Catalysed by 3',5'-cyclic-nucleotide phosphodiesterase: P4826_01930.
  dATP <=> dADP. dATP + Pyruvate <=> dADP + Phosphoenolpyruvate (R01138, EC 2.7.1.40). Catalysed by pyruvate kinase: pyk.
  dADP <=> dAMP. ATP + dAMP <=> ADP + dADP (R01547, EC 2.7.4.3). Catalysed by adenylate kinase: adk.
  dAMP <=> Deoxyadenosine. dAMP + H2O <=> Deoxyadenosine + Orthophosphate (R02088, EC 3.1.3.5). Catalysed by 5'-nucleotidase: P4826_16400; 5'/3'-nucleotidase: surE.
  Cob(I)yrinate a,c diamide <=> Adenosyl cobyrinate a,c diamide. Cob(I)yrinate a,c diamide + ATP <=> Adenosyl cobyrinate a,c diamide + Triphosphate (R05220, EC 2.5.1.17). Catalysed by cob(I)alamin adenosyltransferase: P4826_12640; cob(I)alamin adenosyltransferase: cobO.
  1-(5'-Phosphoribosyl)-5-amino-4-imidazolecarboxamide <=> 5-Amino-4-imidazolecarboxyamide. 1-(5'-Phosphoribosyl)-5-amino-4-imidazolecarboxamide + Diphosphate <=> 5-Amino-4-imidazolecarboxyamide + 5-Phospho-alpha-D-ribose 1-diphosphate (R04378, EC 2.4.2.7). Catalysed by adenine phosphoribosyltransferase: P4826_13170.
  Hypoxanthine <=> Adenine. Adenine + H2O <=> Hypoxanthine + Ammonia (R01244, EC 3.5.4.2). Catalysed by adenine deaminase: P4826_07055.
  IMP <=> GMP. IMP + Ammonia + NADP+ <=> GMP + NADPH + H+ (R01134, EC 1.7.1.7). Catalysed by GMP reductase: P4826_18655.
  Dimethylallyl diphosphate <=> tRNA containing 6-isopentenyladenosine. Dimethylallyl diphosphate + tRNA adenine <=> Diphosphate + tRNA containing 6-isopentenyladenosine (R01122, EC 2.5.1.75). Catalysed by tRNA dimethylallyltransferase: miaA (P4826_07110).
  3-Methyl-2-oxobutanoic acid <=> L-Valine. L-Valine + Pyruvate <=> 3-Methyl-2-oxobutanoic acid + L-Alanine (R01215, EC 2.6.1.66). Catalysed by alanine-synthesizing transaminase: P4826_18490.
  3-Methyl-2-oxobutanoic acid <=> [Dihydrolipoyllysine-residue (2-methylpropanoyl)transferase] S-(2-methylpropanoyl)dihydrolipoyllysine. 3-Methyl-2-oxobutanoic acid + Enzyme N6-(lipoyl)lysine <=> [Dihydrolipoyllysine-residue (2-methylpropanoyl)transferase] S-(2-methylpropanoyl)dihydrolipoyllysine + CO2 (R01701, EC 1.2.4.4). Catalysed by 2-oxoisovalerate dehydrogenase E1 component subunit alpha: P4826_15435; 2-oxoisovalerate dehydrogenase E1 component subunit beta: P4826_15440.
  2-Oxobutanoate <=> 2-(alpha-Hydroxypropyl)thiamine diphosphate. 2-Oxobutanoate + Thiamin diphosphate <=> 2-(alpha-Hydroxypropyl)thiamine diphosphate + CO2 (R10996, EC 1.2.4.4). Catalysed by 2-oxoisovalerate dehydrogenase E1 component subunit alpha: P4826_15435; 2-oxoisovalerate dehydrogenase E1 component subunit beta: P4826_15440.
  2-(alpha-Hydroxypropyl)thiamine diphosphate <=> Enzyme N6-(S-propyldihydrolipoyl)lysine. 2-(alpha-Hydroxypropyl)thiamine diphosphate + Enzyme N6-(lipoyl)lysine <=> Enzyme N6-(S-propyldihydrolipoyl)lysine + Thiamin diphosphate (R10997, EC 1.2.4.4). Catalysed by 2-oxoisovalerate dehydrogenase E1 component subunit alpha: P4826_15435; 2-oxoisovalerate dehydrogenase E1 component subunit beta: P4826_15440.
  (S)-3-Methyl-2-oxopentanoic acid <=> [Dihydrolipoyllysine-residue (2-methylpropanoyl)transferase] S-(2-methylbutanoyl)dihydrolipoyllysine. (S)-3-Methyl-2-oxopentanoic acid + Enzyme N6-(lipoyl)lysine <=> [Dihydrolipoyllysine-residue (2-methylpropanoyl)transferase] S-(2-methylbutanoyl)dihydrolipoyllysine + CO2 (R04225, EC 1.2.4.4). Catalysed by 2-oxoisovalerate dehydrogenase E1 component subunit alpha: P4826_15435; 2-oxoisovalerate dehydrogenase E1 component subunit beta: P4826_15440.
  (S)-2-Methylbutanoyl-CoA <=> [Dihydrolipoyllysine-residue (2-methylpropanoyl)transferase] S-(2-methylbutanoyl)dihydrolipoyllysine. (S)-2-Methylbutanoyl-CoA + Enzyme N6-(dihydrolipoyl)lysine <=> CoA + [Dihydrolipoyllysine-residue (2-methylpropanoyl)transferase] S-(2-methylbutanoyl)dihydrolipoyllysine (R03174, EC 2.3.1.168). Catalysed by 2-oxoisovalerate dehydrogenase E2 component (dihydrolipoyl transacylase): P4826_15445.
  D-Fructose 1-phosphate <=> Glycerone phosphate. D-Fructose 1-phosphate <=> Glycerone phosphate + D-Glyceraldehyde (R02568, EC 4.1.2.13). Catalysed by fructose-bisphosphate aldolase, class II: fba.
  CTP <=> CMP. CTP + H2O <=> CMP + Diphosphate (R00515, EC 3.6.1.-). Catalysed by nucleoside triphosphate pyrophosphatase: P4826_05940.
  CMP <=> Cytidine. CMP + H2O <=> Cytidine + Orthophosphate (R00511, EC 3.1.3.5). Catalysed by 5'-nucleotidase: P4826_16400; 5'/3'-nucleotidase: surE.
  Cytidine <=> Cytosine. Cytidine + Orthophosphate <=> Cytosine + alpha-D-Ribose 1-phosphate (R02296, EC 2.4.2.2). Catalysed by purine/pyrimidine-nucleoside phosphorylase: P4826_01765.
  dCTP <=> dUTP. dCTP + H2O <=> dUTP + Ammonia (R02325, EC 3.5.4.13). Catalysed by dCTP deaminase: dcd (P4826_07235).
  dUDP <=> dUMP. ATP + dUMP <=> ADP + dUDP (R02098, EC 2.7.4.9). Catalysed by dTMP kinase: tmk.
  D-Serine <=> Pyruvate. D-Serine <=> Pyruvate + Ammonia (R00221, EC 4.3.1.18). Catalysed by D-serine dehydratase: P4826_04530, dsdA (P4826_10490).
  L-Serine <=> Dehydroalanine. L-Serine <=> Dehydroalanine + H2O (R00590, EC 4.3.1.17). Catalysed by L-serine dehydratase: P4826_12355.
  L-Serine <=> 5,10-Methylenetetrahydromethanopterin. L-Serine + 5,6,7,8-Tetrahydromethanopterin <=> 5,10-Methylenetetrahydromethanopterin + Glycine + H2O (R09099, EC 2.1.2.1). Catalysed by glycine hydroxymethyltransferase: glyA.
  D-Glycerate <=> 2-Hydroxy-3-oxopropanoate. D-Glycerate + NAD+ <=> 2-Hydroxy-3-oxopropanoate + NADH + H+ (R01745, EC 1.1.1.60). Catalysed by 2-hydroxy-3-oxopropionate reductase: P4826_07265.
  D-Glycerate <=> 2-Hydroxy-3-oxopropanoate. D-Glycerate + NADP+ <=> 2-Hydroxy-3-oxopropanoate + NADPH + H+ (R01747, EC 1.1.1.60). Catalysed by 2-hydroxy-3-oxopropionate reductase: P4826_07265.
  N-Acetyl-D-glucosamine <=> N-Acetyl-alpha-D-glucosamine 1-phosphate. N-Acetyl-D-glucosamine + ATP <=> N-Acetyl-alpha-D-glucosamine 1-phosphate + ADP (R08968, EC 2.7.1.162, 2.7.1.-). Catalysed by N-acetylmuramate 1-kinase: P4826_13250.
  Chitobiose <=> N-Acetyl-D-glucosamine. Chitobiose + H2O <=> 2 N-Acetyl-D-glucosamine (R00022, EC 3.2.1.52). Catalysed by beta-N-acetylhexosaminidase: nagZ (P4826_19060).
  Uroporphyrinogen I <=> Coproporphyrinogen I. Uroporphyrinogen I <=> Coproporphyrinogen I + 4 CO2 (R04972, EC 4.1.1.37). Catalysed by uroporphyrinogen decarboxylase: hemE.
  Protoporphyrin <=> Magnesium protoporphyrin. ATP + Protoporphyrin + Magnesium cation + H2O <=> ADP + Orthophosphate + Magnesium protoporphyrin + 2 H+ (R03877, EC 6.6.1.1). Catalysed by magnesium chelatase subunit I: P4826_18445.
  Heme <=> Heme O. Heme + H2O + trans,trans-Farnesyl diphosphate <=> Heme O + Diphosphate (R07411, EC 2.5.1.141). Catalysed by heme o synthase: cyoE (P4826_07815), cyoE (P4826_08765).
  Heme O <=> Heme A. Heme O + H2O + 2 Acceptor <=> Heme A + 2 Reduced acceptor (R07412, EC 1.17.99.9). Catalysed by heme a synthase: P4826_08770, P4826_08930.
  L-Proline <=> Hydroxyproline. L-Proline + 2-Oxoglutarate + Oxygen <=> Hydroxyproline + Succinate + CO2 (R01252, EC 1.14.11.2). Catalysed by prolyl 4-hydroxylase: P4826_18905.
  Hydroxyproline <=> L-1-Pyrroline-3-hydroxy-5-carboxylate. Hydroxyproline + NAD+ <=> L-1-Pyrroline-3-hydroxy-5-carboxylate + NADH + H+ (R03291, EC 1.5.1.2). Catalysed by pyrroline-5-carboxylate reductase: proC.
  Hydroxyproline <=> L-1-Pyrroline-3-hydroxy-5-carboxylate. Hydroxyproline + NADP+ <=> L-1-Pyrroline-3-hydroxy-5-carboxylate + NADPH + H+ (R03293, EC 1.5.1.2). Catalysed by pyrroline-5-carboxylate reductase: proC.
  UMP <=> UTP. UTP + H2O <=> UMP + Diphosphate (R00662, EC 3.6.1.-). Catalysed by nucleoside triphosphate pyrophosphatase: P4826_05940.
  UMP <=> Uridine. UMP + H2O <=> Uridine + Orthophosphate (R00963, EC 3.1.3.5). Catalysed by 5'-nucleotidase: P4826_16400; 5'/3'-nucleotidase: surE.
  UMP <=> Uracil. UMP + Diphosphate <=> Uracil + 5-Phospho-alpha-D-ribose 1-diphosphate (R00966, EC 2.4.2.9). Catalysed by uracil phosphoribosyltransferase: upp (P4826_05980); pyrimidine operon attenuation protein / uracil phosphoribosyltransferase: pyrR (P4826_09000).
  Riboflavin <=> FMN. FMN + H2O <=> Riboflavin + Orthophosphate (R00548, EC 3.1.3.102). Catalysed by FMN hydrolase / 5-amino-6-(5-phospho-D-ribitylamino)uracil phosphatase: P4826_06535.
  Thiamin diphosphate <=> Thiamin monophosphate. Thiamin diphosphate + H2O <=> Thiamin monophosphate + Orthophosphate (R00615, EC 3.6.1.-). Catalysed by ribosome biogenesis GTPase / thiamine phosphate phosphatase: rsgA.
  Thiamin diphosphate <=> Thiamin triphosphate. Thiamin diphosphate + ADP <=> Thiamin triphosphate + AMP (R11319, EC 2.7.4.3). Catalysed by adenylate kinase: adk.
  Inositol 1-phosphate <=> myo-Inositol. Inositol 1-phosphate + H2O <=> myo-Inositol + Orthophosphate (R01185, EC 3.1.3.25). Catalysed by myo-inositol-1(or 4)-monophosphatase: P4826_18025.
  2-Polyprenyl-6-methoxy-1,4-benzoquinone <=> 2-Polyprenyl-3-methyl-6-methoxy-1,4-benzoquinone. 2-Polyprenyl-6-methoxy-1,4-benzoquinone + S-Adenosyl-L-methionine <=> 2-Polyprenyl-3-methyl-6-methoxy-1,4-benzoquinone + S-Adenosyl-L-homocysteine (R08774). Catalysed by demethylmenaquinone methyltransferase / 2-methoxy-6-polyprenyl-1,4-benzoquinol methylase: ubiE.
  meso-2,6-Diaminoheptanedioate <=> UDP-N-acetylmuramoyl-L-alanyl-gamma-D-glutamyl-meso-2,6-diaminopimelate. ATP + UDP-N-acetylmuramoyl-L-alanyl-D-glutamate + meso-2,6-Diaminoheptanedioate <=> ADP + Orthophosphate + UDP-N-acetylmuramoyl-L-alanyl-gamma-D-glutamyl-meso-2,6-diaminopimelate (R02788, EC 6.3.2.13). Catalysed by UDP-N-acetylmuramoyl-L-alanyl-D-glutamate--2,6-diaminopimelate ligase: P4826_09425.
  UDP-N-acetylmuramoyl-L-alanyl-gamma-D-glutamyl-meso-2,6-diaminopimelate <=> UDP-N-acetylmuramoyl-L-alanyl-D-glutamyl-6-carboxy-L-lysyl-D-alanyl-D-alanine. ATP + UDP-N-acetylmuramoyl-L-alanyl-gamma-D-glutamyl-meso-2,6-diaminopimelate + D-Alanyl-D-alanine <=> ADP + Orthophosphate + UDP-N-acetylmuramoyl-L-alanyl-D-glutamyl-6-carboxy-L-lysyl-D-alanyl-D-alanine (R04617, EC 6.3.2.10). Catalysed by UDP-N-acetylmuramoyl-tripeptide--D-alanyl-D-alanine ligase: murF (P4826_09420).
  UDP-N-acetylmuramoyl-L-alanyl-D-glutamyl-6-carboxy-L-lysyl-D-alanyl-D-alanine <=> Undecaprenyl-diphospho-N-acetylmuramoyl-L-alanyl-D-glutamyl-meso-2,6-diaminopimeloyl-D-alanyl-D-alanine. UDP-N-acetylmuramoyl-L-alanyl-D-glutamyl-6-carboxy-L-lysyl-D-alanyl-D-alanine + di-trans,poly-cis-Undecaprenyl phosphate <=> UMP + Undecaprenyl-diphospho-N-acetylmuramoyl-L-alanyl-D-glutamyl-meso-2,6-diaminopimeloyl-D-alanyl-D-alanine (R05630, EC 2.7.8.13). Catalysed by phospho-N-acetylmuramoyl-pentapeptide-transferase: mraY (P4826_09415).
  Undecaprenyl-diphospho-N-acetylmuramoyl-L-alanyl-D-glutamyl-meso-2,6-diaminopimeloyl-D-alanyl-D-alanine <=> Undecaprenyl-diphospho-N-acetylmuramoyl-(N-acetylglucosamine)-L-alanyl-D-glutamyl-meso-2,6-diaminopimeloyl-D-alanyl-D-alanine. Undecaprenyl-diphospho-N-acetylmuramoyl-L-alanyl-D-glutamyl-meso-2,6-diaminopimeloyl-D-alanyl-D-alanine + UDP-N-acetyl-alpha-D-glucosamine <=> Undecaprenyl-diphospho-N-acetylmuramoyl-(N-acetylglucosamine)-L-alanyl-D-glutamyl-meso-2,6-diaminopimeloyl-D-alanyl-D-alanine + UDP (R05032, EC 2.4.1.227). Catalysed by UDP-N-acetylglucosamine--N-acetylmuramyl-(pentapeptide) pyrophosphoryl-undecaprenol N-acetylglucosamine transferase: murG (P4826_09400).
  D-Glucuronolactone <=> D-Glucarate. D-Glucuronolactone + NAD+ + 2 H2O <=> D-Glucarate + NADH + H+ (R02957, EC 1.2.1.3). Catalysed by aldehyde dehydrogenase (NAD+): P4826_05330.
  O-Succinyl-L-homoserine <=> L-Homocysteine. O-Succinyl-L-homoserine + Hydrogen sulfide <=> L-Homocysteine + Succinate (R01288, EC 2.5.1.-). Catalysed by O-succinylhomoserine sulfhydrylase: P4826_01800.
  Indole-3-acetaldehyde <=> Indole-3-acetate. Indole-3-acetaldehyde + NAD+ + H2O <=> Indole-3-acetate + NADH + H+ (R02678, EC 1.2.1.3). Catalysed by aldehyde dehydrogenase (NAD+): P4826_05330.
  (Indol-3-yl)acetamide <=> Indole-3-acetate. (Indol-3-yl)acetamide + H2O <=> Indole-3-acetate + Ammonia (R03096, EC 3.5.1.4). Catalysed by amidase: P4826_01935.
  3-Oxoadipyl-CoA <=> 3-Oxoadipate. Succinyl-CoA + 3-Oxoadipate <=> Succinate + 3-Oxoadipyl-CoA (R02990, EC 2.8.3.6). Catalysed by 3-oxoadipate CoA-transferase, alpha subunit: P4826_08870; 3-oxoadipate CoA-transferase, beta subunit: P4826_08865.
  Formylanthranilate <=> Anthranilate. Formylanthranilate + H2O <=> Formate + Anthranilate (R00988, EC 3.5.1.9). Catalysed by arylformamidase: kynB.
  3-Hydroxyanthranilate <=> Cinnavalininate. 2 3-Hydroxyanthranilate + 4 Oxygen <=> Cinnavalininate + 2 Superoxide + 2 Hydrogen peroxide + 2 H+ (R02670, EC 1.11.1.6). Catalysed by catalase: P4826_09820, P4826_13440.
  Nicotinate D-ribonucleotide <=> Nicotinate. Nicotinate D-ribonucleotide + Diphosphate + ADP + Orthophosphate <=> Nicotinate + 5-Phospho-alpha-D-ribose 1-diphosphate + ATP + H2O + H+ (R01724, EC 6.3.4.21). Catalysed by nicotinate phosphoribosyltransferase: pncB (P4826_01860).
  Nicotinate D-ribonucleotide <=> Nicotinate D-ribonucleoside. Nicotinate D-ribonucleotide + H2O <=> Nicotinate D-ribonucleoside + Orthophosphate (R03346, EC 3.1.3.5). Catalysed by 5'-nucleotidase: P4826_16400; 5'/3'-nucleotidase: surE.
  NAD+ <=> NADP+. ATP + NAD+ <=> ADP + NADP+ (R00104, EC 2.7.1.23). Catalysed by NAD+ kinase: P4826_17460.
  NAD+ <=> NADP+. NADPH + NAD+ + H+ <=> NADP+ + NADH + H+ (R13176, EC 7.1.1.1). Catalysed by proton-translocating NAD(P)+ transhydrogenase subunit alpha: P4826_14375; proton-translocating NAD(P)+ transhydrogenase subunit beta: pntB (P4826_14380).
  dGDP <=> dGTP. dGTP + Pyruvate <=> dGDP + Phosphoenolpyruvate (R01858, EC 2.7.1.40). Catalysed by pyruvate kinase: pyk.
  dGDP <=> dGMP. ATP + dGMP <=> ADP + dGDP (R02090, EC 2.7.4.8). Catalysed by guanylate kinase: gmk.
  Links Enzyme N6-(lipoyl)lysine + 4-Methyl-2-oxopentanoate and [Dihydrolipoyllysine-residue (2-methylpropanoyl)transferase] S-(3-methylbutanoyl)dihydrolipoyllysine. 4-Methyl-2-oxopentanoate + Enzyme N6-(lipoyl)lysine <=> [Dihydrolipoyllysine-residue (2-methylpropanoyl)transferase] S-(3-methylbutanoyl)dihydrolipoyllysine + CO2 (R01702, EC 1.2.4.4). Catalysed by 2-oxoisovalerate dehydrogenase E1 component subunit alpha: P4826_15435; 2-oxoisovalerate dehydrogenase E1 component subunit beta: P4826_15440.
  L-Alanine <=> D-Alanine (R00401, EC 5.1.1.1). Catalysed by alanine racemase: alr (P4826_11740), alr (P4826_13920).
  Formate <=> CO2. Formate + NAD+ <=> H+ + CO2 + NADH (R00519, EC 1.17.1.9). Catalysed by formate dehydrogenase major subunit: fdnG (P4826_13520); formate dehydrogenase iron-sulfur subunit: fdxH (P4826_13525); formate dehydrogenase subunit gamma: P4826_13530.
  4-Guanidinobutanamide <=> 4-Guanidinobutanoate. 4-Guanidinobutanamide + H2O <=> 4-Guanidinobutanoate + Ammonia (R03180, EC 3.5.1.4). Catalysed by amidase: P4826_01935.
  Indole <=> L-Tryptophan. L-Tryptophan + H2O <=> Indole + Pyruvate + Ammonia (R00673, EC 4.1.99.1). Catalysed by tryptophanase: P4826_07445.
  Indole <=> L-Tryptophan. L-Serine + Indole <=> L-Tryptophan + H2O (R00674, EC 4.2.1.20). Catalysed by tryptophan synthase alpha chain: trpA; tryptophan synthase beta chain: trpB.
  Pyridoxal phosphate <=> Pyridoxamine phosphate. Pyridoxamine phosphate + H2O + Oxygen <=> Pyridoxal phosphate + Ammonia + Hydrogen peroxide (R00277, EC 1.4.3.5). Catalysed by pyridoxamine 5'-phosphate oxidase: pdxH.
  D-Gluconic acid <=> D-Glucono-1,5-lactone. D-Glucono-1,5-lactone + H2O <=> D-Gluconic acid (R01519, EC 3.1.1.17). Catalysed by gluconolactonase: P4826_11550.
  O-Phospho-L-serine <=> L-Cysteine. O-Phospho-L-serine + Hydrogen sulfide <=> L-Cysteine + Orthophosphate (R07274, EC 2.5.1.47). Catalysed by cysteine synthase: cysK, P4826_19405.
  Thymine <=> Thymidine. Thymidine + Orthophosphate <=> Thymine + 2-Deoxy-D-ribose 1-phosphate (R01570, EC 2.4.2.2). Catalysed by purine/pyrimidine-nucleoside phosphorylase: P4826_01765.
  dTTP <=> dTMP. dTTP + H2O <=> dTMP + Diphosphate (R11323, EC 3.6.1.-). Catalysed by nucleoside triphosphate pyrophosphatase: P4826_05940.
  Thymidine <=> dTMP. dTMP + H2O <=> Thymidine + Orthophosphate (R01569, EC 3.1.3.5). Catalysed by 5'-nucleotidase: P4826_16400; 5'/3'-nucleotidase: surE.
  3-Hydroxypimeloyl-CoA <=> 3-Oxopimeloyl-CoA. 3-Hydroxypimeloyl-CoA + NAD+ <=> 3-Oxopimeloyl-CoA + NADH + H+ (R05305, EC 1.1.1.35). Catalysed by 3-hydroxyacyl-CoA dehydrogenase: P4826_04870, P4826_09630, P4826_15885.
  3-Oxopimeloyl-CoA <=> Glutaryl-CoA. 3-Oxopimeloyl-CoA + CoA <=> Glutaryl-CoA + Acetyl-CoA (R05586, EC 2.3.1.16). Catalysed by acetyl-CoA acyltransferase: P4826_04865, P4826_09625, P4826_12305, P4826_15890.
  Biotin <=> Biotinyl-5'-AMP. ATP + Biotin <=> Diphosphate + Biotinyl-5'-AMP (R01074, EC 6.3.4.15). Catalysed by BirA family transcriptional regulator, biotin operon repressor / biotin---[acetyl-CoA-carboxylase] ligase: P4826_13960.
  Biotinyl-5'-AMP <=> Holo-[carboxylase]. Biotinyl-5'-AMP + Apo-[carboxylase] <=> AMP + Holo-[carboxylase] (R05145, EC 6.3.4.15). Catalysed by BirA family transcriptional regulator, biotin operon repressor / biotin---[acetyl-CoA-carboxylase] ligase: P4826_13960.
  HCO3- <=> CO2. HCO3- + H+ <=> CO2 + H2O (R10092, EC 4.2.1.1). Catalysed by carbonic anhydrase: can (P4826_09960).
  Tetrahydrobiopterin <=> 4a-Hydroxytetrahydrobiopterin. L-Phenylalanine + Tetrahydrobiopterin + Oxygen <=> L-Tyrosine + 4a-Hydroxytetrahydrobiopterin (R07211, EC 1.14.16.1). Catalysed by phenylalanine-4-hydroxylase: phhA.
  4a-Hydroxytetrahydrobiopterin <=> Dihydrobiopterin. 4a-Hydroxytetrahydrobiopterin <=> Dihydrobiopterin + H2O (R04734, EC 4.2.1.96). Catalysed by 4a-hydroxytetrahydrobiopterin dehydratase: P4826_07700.
  Tetrahydrobiopterin <=> 7,8-Dihydrobiopterin. Tetrahydrobiopterin + NADP+ <=> 7,8-Dihydrobiopterin + NADPH + H+ (R11765, EC 1.5.1.3). Catalysed by dihydrofolate reductase: P4826_00275.
  L-Ornithine <=> L-Proline. L-Ornithine <=> L-Proline + Ammonia (R00671, EC 4.3.1.12). Catalysed by ornithine cyclodeaminase: P4826_16010.
  O-Acetyl-L-serine <=> S-Sulfo-L-cysteine. O-Acetyl-L-serine + Thiosulfate <=> S-Sulfo-L-cysteine + Acetate (R03132, EC 2.5.1.144). Catalysed by S-sulfo-L-cysteine synthase (O-acetyl-L-serine-dependent): cysM (P4826_06635).
  Reduced FMN <=> Dimethylbenzimidazole. Reduced FMN + Oxygen <=> Dimethylbenzimidazole + D-Erythrose 4-phosphate + H2O (R09083, EC 1.13.11.79). Catalysed by 5,6-dimethylbenzimidazole synthase: bluB (P4826_18470).
  Reduced FMN <=> Prenylated FMNH2. Dimethylallyl phosphate + Reduced FMN <=> Prenylated FMNH2 + Orthophosphate (R11225, EC 2.5.1.129). Catalysed by flavin prenyltransferase: P4826_07470.
  S-(Hydroxymethyl)glutathione <=> S-Formylglutathione. S-(Hydroxymethyl)glutathione + NAD+ <=> S-Formylglutathione + NADH + H+ (R06983, EC 1.1.1.284). Catalysed by S-(hydroxymethyl)glutathione dehydrogenase / alcohol dehydrogenase: P4826_02030.
  S-Formylglutathione <=> Formate. S-Formylglutathione + H2O <=> Formate + Glutathione (R00527, EC 3.1.2.12). Catalysed by S-formylglutathione hydrolase: fghA (P4826_02025).
  Molybdoenzyme molybdenum cofactor <=> Guanylyl molybdenum cofactor. Molybdoenzyme molybdenum cofactor + GTP <=> Guanylyl molybdenum cofactor + Diphosphate (R11581, EC 2.7.7.77). Catalysed by molybdenum cofactor guanylyltransferase: mobA (P4826_05350).
  5-Oxoproline <=> L-Glutamate. ATP + 5-Oxoproline + 2 H2O <=> ADP + Orthophosphate + L-Glutamate (R00251, EC 3.5.2.9). Catalysed by 5-oxoprolinase (ATP-hydrolysing) subunit A: P4826_04680.
  Propanoate <=> Propanoyl-CoA. ATP + Propanoate + CoA <=> AMP + Diphosphate + Propanoyl-CoA (R00925, EC 6.2.1.1, 6.2.1.17). Catalysed by acetyl-CoA synthetase: acs; propionyl-CoA synthetase: P4826_03355.
  Propanoate <=> Propanoyl phosphate. ATP + Propanoate <=> ADP + Propanoyl phosphate (R01353, EC 2.7.2.1). Catalysed by acetate kinase: P4826_04495.
  D-Tagatose 6-phosphate <=> D-Tagatose 1,6-bisphosphate. D-Tagatose 6-phosphate + ATP <=> D-Tagatose 1,6-bisphosphate + ADP (R03236, EC 2.7.1.11). Catalysed by ATP-dependent phosphofructokinase / diphosphate-dependent phosphofructokinase: P4826_19065.

This pathway is Metabolic pathways - Diaphorobacter limosus.
KEGG pathway dls01100
